One subsystem of Path2Models BMID000000141891, a genome-scale metabolic model of Rhizobium leguminosarum bv. trifolii (strain WSM1325): 10 reactions and 20 genes.
The model assigns no subsystems; reactions are grouped by the KEGG pathway of their KEGG reaction, so a group may be only a fragment of its pathway. Arrows are two-way because the pipeline did not curate directions.

- H(+) + AMP + Holo-[carboxylase] <-> biotinyl-5'-AMP + Apo-[carboxylase] in the intracellular. Biotinyl-5'-AMP:apo-[carboxylase] ligase (AMP-forming) (EC 6.3.4.10, 6.3.4.11, 6.3.4.15, 6.3.4.9), encoded by Rleg_1367. KEGG R05145.
- H(+) + ATP + biotin <-> diphosphate(3-) + biotinyl-5'-AMP in the intracellular. biotin:CoA ligase (AMP-forming) (EC 6.2.1.11, 6.3.4.10, 6.3.4.11, 6.3.4.15, 6.3.4.9), encoded by Rleg_1367. KEGG R01074.
- H(+) + NADPH + 3-Ketoglutaryl-[acp] methyl ester <-> NADP(+) + 3-Hydroxyglutaryl-[acp] methyl ester in the intracellular. 3-hydroxyglutaryl-[acp]-methyl-ester:NADP+ oxidoreductase (EC 1.1.1.100), encoded by Rleg_0806 or Rleg_1090 or Rleg_1200 or Rleg_2210 or Rleg_3357 or Rleg_3555 or Rleg_3930 or Rleg_5680 or Rleg_6173 or Rleg_6786. KEGG R10116.
- H2O + Enoylglutaryl-[acp] methyl ester <-> 3-Hydroxyglutaryl-[acp] methyl ester in the intracellular. 3-hydroxyglutaryl-[acp]-methyl-ester hydro-lyase (EC 4.2.1.59), encoded by Rleg_1785 or Rleg_2358. KEGG R10117.
- H(+) + NADPH + Enoylglutaryl-[acp] methyl ester <-> NADP(+) + Glutaryl-[acp] methyl ester in the intracellular. glutaryl-[acp]-methyl-ester:NADP+ oxidoreductase (EC 1.3.1.10), encoded by Rleg_0631 or Rleg_4380. KEGG R10118.
- CO(2) + holo-[acyl-carrier protein] + 3-Ketopimeloyl-[acp] methyl ester <-> carboxyacetyl-[acyl-carrier protein] + Glutaryl-[acp] methyl ester in the intracellular. glutaryl-[acp]-methyl-ester:malonyl-[acyl-carrier protein] C-acyltransferase (decarboxylating) (EC 2.3.1.179, 2.3.1.41), encoded by Rleg_4379 or Rleg_1202 or Rleg_1941 or Rleg_2356 or Rleg_2357. KEGG R10119.
- CO(2) + holo-[acyl-carrier protein] + 3-Ketoglutaryl-[acp] methyl ester <-> carboxyacetyl-[acyl-carrier protein] + Malonyl-[acp] methyl ester in the intracellular. malonyl-[acyl-carrier protein]-methyl-ester:malonyl-[acyl-carrier protein] C-acyltransferase (EC 2.3.1.179, 2.3.1.41), encoded by Rleg_4379 or Rleg_1202 or Rleg_1941 or Rleg_2356 or Rleg_2357. KEGG R10115.
- H(+) + NADPH + 3-Ketopimeloyl-[acp] methyl ester <-> NADP(+) + 3-Hydroxypimeloyl-[acp] methyl ester in the intracellular. 3-hydroxypimeloyl-[acp]-methyl-ester:NADP+ oxidoreductase (EC 1.1.1.100), encoded by Rleg_0806 or Rleg_1090 or Rleg_1200 or Rleg_2210 or Rleg_3357 or Rleg_3555 or Rleg_3930 or Rleg_5680 or Rleg_6173 or Rleg_6786. KEGG R10120.
- H2O + Enoylpimeloyl-[acp] methyl ester <-> 3-Hydroxypimeloyl-[acp] methyl ester in the intracellular. 3-hydroxypimeloyl-[acp]-methyl-ester hydro-lyase (EC 4.2.1.59), encoded by Rleg_1785 or Rleg_2358. KEGG R10121.
- H(+) + NADPH + Enoylpimeloyl-[acp] methyl ester <-> Pimelyl-[acyl-carrier protein] methyl ester + NADP(+) in the intracellular. pimelyl-[acyl-carrier protein]-methyl-ester:NADP+ oxidoreductase (EC 1.3.1.10), encoded by Rleg_0631 or Rleg_4380. KEGG R10122.

Genes: Rleg_1367, Rleg_0806, Rleg_1090, Rleg_1200, Rleg_2210, Rleg_3357, Rleg_3555, Rleg_3930, Rleg_5680, Rleg_6173, Rleg_6786, Rleg_1785, Rleg_2358, Rleg_0631, Rleg_4380, Rleg_4379, Rleg_1202, Rleg_1941, Rleg_2356, Rleg_2357

Subsystem: Biotin metabolism